One subsystem of Generated by homology with MetaCyc database (JunGeng/Microbiota-D3), a genome-scale metabolic model of Streptococcus constellatus subsp. constellatus: 3 reactions and 2 genes.

1. formate--tetrahydrofolate ligase;formate:tetrahydrofolate ligase;formyltetrahydrofolate synthetase;formate:tetrahydropteroylpolyglutamate ligase;formate-tetrahydrofolate ligase, EC 6.3.4.3
   ATP + formate + H4PteGlun <=> ADP + FORMYL-THF-GLU-N + phosphate  (system)
   Genes: I6J13_RS01335

2. methenyl tetrahydrofolate cyclohydrolase;methenyltetrahydrofolate cyclohydrolase;5,10-methenyltetrahydrofolate 5-hydrolase (decyclizing);5,10-methenyl-tetrahydropteroyl-[gamma-Glu] 5-hydrolase (decyclizing), EC 3.5.4.9
   5-10-METHENYL-THF-GLU-N + H2O <=> FORMYL-THF-GLU-N + H+  (system)
   Genes: I6J13_RS04375

3. NADP-dependent methylene tetrahydrofolate dehydrogenase;NADP+-dependent methylenetetrahydrofolate dehydrogenase;NADP-dependent methylenetetrahydrofolate dehydrogenase;5,10-methylenetetrahydrofolate:NADP+ oxidoreductase, EC 1.5.1.5
   (-)CH2H4folate + NADP+ <=> 5-10-METHENYL-THF-GLU-N + NADPH  (system)
   Genes: I6J13_RS04375

Genes: I6J13_RS01335, I6J13_RS04375

Subsystem: reductive acetyl coenzyme A pathway I (homoacetogenic bacteria)